Path2Models BMID000000142787: Amino sugar and nucleotide sugar metabolism
Organism: Listeria monocytogenes serotype 4a (strain L99)
28 reactions and 38 genes.
The model assigns no subsystems; reactions are grouped by the KEGG pathway of their KEGG reaction, so a group may be only a fragment of its pathway. Arrows are two-way because the pipeline did not curate directions.

1. UTP:alpha-D-glucose-1-phosphate uridylyltransferase, EC 2.7.7.9
   H(+) + diphosphate(3-) + UDP-D-glucose(2-) ⇌ H(+) + UTP (3-) + alpha-D-glucose 1-phosphate(2-)  (intracellular)
   Genes: lmo4a_1086

2. alpha-D-Glucose 1-phosphate 1,6-phosphomutase, EC 5.4.2.10, 5.4.2.2, 5.4.2.5, 5.4.2.6, 5.4.2.8
   alpha-D-glucose 6-phosphate(2-) ⇌ alpha-D-glucose 1-phosphate(2-)  (intracellular)
   Genes: lmo4a_2477

3. UTP:N-acetyl-alpha-D-glucosamine-1-phosphate uridylyltransferase, EC 2.7.7.23
   H(+) + diphosphate(3-) + UDP-N-acetyl-alpha-D-glucosamine(2-) ⇌ H(+) + UTP (3-) + N-acetyl-alpha-D-glucosamine 1-phosphate(2-)  (intracellular)
   Genes: lmo4a_0214

4. Acetyl-CoA:D-glucosamine-1-phosphate N-acetyltransferase, EC 2.3.1.157
   H(+) + CoA + N-acetyl-alpha-D-glucosamine 1-phosphate(2-) ⇌ acetyl-CoA(4-) + alpha-D-glucosamine 1-phosphate(1-)  (intracellular)
   Genes: lmo4a_0214

5. acetyl-CoA:D-glucosamine-6-phosphate N-acetyltransferase, EC 2.3.1.4
   H(+) + CoA + N-acetyl-D-glucosamine 6-phosphate ⇌ acetyl-CoA(4-) + 2-ammonio-2-deoxy-D-glucopyranose 6-phosphate(1-)  (intracellular)
   Genes: lmo4a_0971 or lmo4a_2169

6. L-glutamine:D-fructose-6-phosphate isomerase (deaminating), EC 2.6.1.16
   L-glutamine zwitterion + beta-D-fructofuranose 6-phosphate(2-) ⇌ 2-ammonio-2-deoxy-D-glucopyranose 6-phosphate(1-) + L-glutamate  (intracellular)
   Genes: lmo4a_0743 or lmo4a_0972 or lmo4a_2355 or lmo4a_2802

7. D-glucosamine-6-phosphate aminohydrolase (ketol isomerizing), EC 3.5.99.6
   H2O + 2-ammonio-2-deoxy-D-glucopyranose 6-phosphate(1-) ⇌ NH4(+) + beta-D-fructofuranose 6-phosphate(2-)  (intracellular)
   Genes: lmo4a_0972 or lmo4a_2355 or lmo4a_2802 or lmo4a_0743

8. alpha-D-Glucose 6-phosphate ketol-isomerase, EC 5.3.1.9
   beta-D-fructofuranose 6-phosphate(2-) ⇌ alpha-D-glucose 6-phosphate(2-)  (intracellular)
   Genes: lmo4a_2370

9. Protein-N(pai)-phosphohistidine:sugar N(pai)-phosphotransferase, EC 2.7.1.69
   2 H(+) + alpha-D-glucose 6-phosphate(2-) + Protein histidine ⇌ D-glucopyranose + Protein N(pi)-phospho-L-histidine  (intracellular)
   Genes: lmo4a_1033

10. Protein-N(pai)-phosphohistidine:sugar N(pai)-phosphotransferase, EC 2.7.1.69
   2 H(+) + D-mannopyranose 6-phosphate(2-) + Protein histidine ⇌ D-mannopyranose + Protein N(pi)-phospho-L-histidine  (intracellular)
   Genes: lmo4a_0020 or lmo4a_0021 or lmo4a_0022 or lmo4a_0023 or lmo4a_0130 or lmo4a_0131 or lmo4a_0132 or lmo4a_0787 or lmo4a_0788 or lmo4a_0789 or lmo4a_0790 or lmo4a_2048 or lmo4a_2051 or lmo4a_2052 or lmo4a_2053

11. Protein-N(pai)-phosphohistidine:sugar N(pai)-phosphotransferase, EC 2.7.1.69
   2 H(+) + N-acetyl-beta-muramate 6-phosphate + Protein histidine ⇌ N-acetylmuramate + Protein N(pi)-phospho-L-histidine  (intracellular)
   Genes: lmo4a_1033

12. ATP:D-mannose 6-phosphotransferase, EC 2.7.1.1, 2.7.1.7
   H(+) + D-mannopyranose 6-phosphate(2-) + ADP ⇌ D-mannopyranose + ATP  (intracellular)
   Genes: lmo4a_0020 or lmo4a_0021 or lmo4a_0022 or lmo4a_0023 or lmo4a_0130 or lmo4a_0131 or lmo4a_0132 or lmo4a_0787 or lmo4a_0788 or lmo4a_0789 or lmo4a_0790 or lmo4a_2048 or lmo4a_2051 or lmo4a_2052 or lmo4a_2053

13. ATP:alpha-D-glucose 6-phosphotransferase, EC 2.7.1.1, 2.7.1.2
   H(+) + alpha-D-glucose 6-phosphate(2-) + ADP ⇌ ATP + alpha-D-glucose  (intracellular)
   Genes: lmo4a_1395

14. Polyphosphate:D-glucose 6-phosphotransferase, EC 2.7.1.63
   an oligophosphate + alpha-D-glucose ⇌ an oligophosphate + alpha-D-glucose 6-phosphate(2-)  (intracellular)
   Genes: lmo4a_1395

15. ATP:D-fructose 6-phosphotransferase, EC 2.7.1.1, 2.7.1.4
   H(+) + ADP + beta-D-fructofuranose 6-phosphate(2-) ⇌ beta-D-fructofuranose + ATP  (intracellular)
   Genes: lmo4a_0826

16. D-mannose-6-phosphate aldose-ketose-isomerase, EC 5.3.1.8
   beta-D-fructofuranose 6-phosphate(2-) ⇌ D-mannopyranose 6-phosphate(2-)  (intracellular)
   Genes: lmo4a_2171

17. D-mannose 6-phosphate 1,6-phosphomutase, EC 5.4.2.8
   alpha-D-mannose 1-phosphate(2-) ⇌ D-mannopyranose 6-phosphate(2-)  (intracellular)
   Genes: lmo4a_0876

18. N-Acetyl-D-glucosamine-6-phosphate amidohydrolase, EC 3.5.1.25
   H2O + N-acetyl-D-glucosamine 6-phosphate ⇌ acetate + 2-ammonio-2-deoxy-D-glucopyranose 6-phosphate(1-)  (intracellular)
   Genes: lmo4a_0971 or lmo4a_2169

19. D-Glucosamine 1-phosphate 1,6-phosphomutase, EC 5.4.2.10, 5.4.2.2
   alpha-D-glucosamine 1-phosphate(1-) ⇌ 2-ammonio-2-deoxy-D-glucopyranose 6-phosphate(1-)  (intracellular)
   Genes: lmo4a_2179

20. UDP-glucose 4-epimerase, EC 5.1.3.2
   UDP-D-glucose(2-) ⇌ UDP-alpha-D-galactose  (intracellular)
   Genes: lmo4a_2479

21. UDP-N-acetyl-D-glucosamine 2-epimerase, EC 3.2.1.-, 3.2.1.183, 5.1.3.14
   H2O + UDP-N-acetyl-alpha-D-glucosamine(2-) ⇌ H(+) + UDP + N-acetyl-alpha-D-mannosamine  (intracellular)
   Genes: lmo4a_2539

22. UDP-N-acetyl-D-glucosamine 2-epimerase, EC 5.1.3.14
   UDP-N-acetyl-alpha-D-glucosamine(2-) ⇌ UDP-N-acetyl-alpha-D-mannosamine  (intracellular)
   Genes: lmo4a_2539

23. Phosphoenolpyruvate:UDP-N-acetyl-D-glucosamine 1-carboxyvinyl-transferase, EC 2.5.1.7
   UDP-N-acetyl-alpha-D-glucosamine(2-) + phosphoenolpyruvate ⇌ UDP-N-acetyl-3-O-(1-carboxylatovinyl)-alpha-D-glucosamine + phosphate  (intracellular)
   Genes: lmo4a_2528 or lmo4a_2553

24. UDP-N-acetylmuramate:NADP+ oxidoreductase, EC 1.1.1.158
   H(+) + NADH(2-) + UDP-N-acetyl-3-O-(1-carboxylatovinyl)-alpha-D-glucosamine ⇌ UDP-N-acetyl-alpha-D-muramate + NAD(+)  (intracellular)
   Genes: lmo4a_1478

25. UDP-N-acetylmuramate:NADP+ oxidoreductase, EC 1.1.1.158
   H(+) + UDP-N-acetyl-3-O-(1-carboxylatovinyl)-alpha-D-glucosamine + NADPH ⇌ NADP(+) + UDP-N-acetyl-alpha-D-muramate  (intracellular)
   Genes: lmo4a_1478

26. N-Acetyl-D-glucosamine 6-phosphate 2-epimerase, EC 5.1.3.9
   N-acetyl-D-glucosamine 6-phosphate ⇌ N-acetyl-D-mannosamine-6-phosphate  (intracellular)
   Genes: lmo4a_2864

27. [1,4-(N-Acetyl-beta-D-glucosaminyl)]n glycanohydrolase, EC 3.2.1.14
   H2O + chitin ⇌ N-acetyl-D-glucosaminide + chitin  (intracellular)
   Genes: lmo4a_0140

28. D-Mannitol:NAD+ 2-oxidoreductase, EC 3.2.1.14
   H2O + chitin ⇌ N-acetyl-D-glucosamine + chitin  (intracellular)
   Genes: lmo4a_0140